One subsystem of Ruminococcus (TobyL98/RP2_gutFBA), a genome-scale metabolic model of Mediterraneibacter gnavus ATCC 29149: 16 reactions and 18 genes.

1. UDP-N-acetylglucosamine diphosphorylase, EC 2.7.7.23
   H+ + UTP + N-Acetyl-D-glucosamine 1-phosphate => Diphosphate + UDP-N-acetyl-alpha-D-glucosamine(2-)  (cytosol)
   Genes: 411470.6.peg.1505

2. UDP-N-acetylglucosamine 2-epimerase, EC 5.1.3.14
   UDP-N-acetyl-alpha-D-glucosamine(2-) <=> UDP-N-acetyl-D-mannosamine  (cytosol)
   Genes: 411470.6.peg.1587 and 411470.6.peg.1591

3. beta-1,4-N-acetylmannosaminyltransferase
   UDP-N-acetyl-D-mannosamine + Undecaprenyl diphospho N-acetyl-glucosamine <=> H+ + UDP + N-Acetyl-beta-D-mannosaminyl-1,4-N-acetyl-D- glucosaminyldiphosphoundecaprenol  (cytosol)
   Genes: 411470.6.peg.2091

4. UDP-N-acetyl-D-glucosamine 2-epimerase (Hydrolysis), EC 3.2.1.183, 5.1.3.14, 5.1.3.7
   H2O + UDP-N-acetyl-alpha-D-glucosamine(2-) <=> H+ + N-acetyl-D-mannosamine + UDP  (cytosol)
   Genes: 411470.6.peg.1587 and 411470.6.peg.1591

5. N-acetylneuraminate synthase
   H2O + Phosphoenolpyruvate + N-acetyl-D-mannosamine => phosphate + N-acetylneuraminate  (cytosol)
   Genes: 411470.6.peg.1593

6. N-Acetylneuraminate lyase, EC 4.1.3.3
   N-acetylneuraminate => pyruvate + N-acetyl-D-mannosamine  (cytosol)
   Genes: 411470.6.peg.2356

7. N-acetyl-D-mannosamine kinase, EC 2.7.1.60
   ATP + N-acetyl-D-mannosamine => H+ + ADP + N-acetyl-D-mannosamine 6-phosphate(2-)  (cytosol)
   Genes: 411470.6.peg.2355

8. N-acetylmannosamine 6-phosphate epimerase, EC 5.1.3.9
   N-acetyl-D-mannosamine 6-phosphate(2-) <=> N-acetyl-D-glucosamine 6-phosphate(2-)  (cytosol)
   Genes: 411470.6.peg.2357

9. N-acetylglucosamine-6-phosphate deacetylase, EC 3.5.1.25
   H2O + N-acetyl-D-glucosamine 6-phosphate(2-) => acetate + D-Glucosamine 6-phosphate  (cytosol)
   Genes: 411470.6.peg.3204

10. glucosamine-6-phosphate deaminase, EC 3.5.99.6
   H2O + D-Glucosamine 6-phosphate => Ammonium + D-Fructose 6-phosphate  (cytosol)
   Genes: 411470.6.peg.1071 or 411470.6.peg.2646

11. glutamine-fructose-6-phosphate transaminase, EC 2.6.1.16
   L-glutamine + D-Fructose 6-phosphate => L-glutamate(1-) + D-Glucosamine 6-phosphate  (cytosol)
   Genes: 411470.6.peg.1061 or 411470.6.peg.3043

12. CMP sialic acid synthase
   N-acetylneuraminate + CTP => Diphosphate + CMP-N-acetyl-beta-neuraminate(2-)  (cytosol)
   Genes: 411470.6.peg.1592

13. UDP-N-acetylglucosamine 4-epimerase, EC 5.1.3.2, 5.1.3.7
   UDP-N-acetyl-alpha-D-glucosamine(2-) <=> UDP-N-acetyl-D-galactosamine(2-)  (cytosol)
   Genes: 411470.6.peg.1608 or 411470.6.peg.1743

14. UDP-N-acetylglucosamine acyltransferase, EC 2.3.1.129
   (R)-3-Hydroxytetradecanoyl-[acyl-carrier protein] + UDP-N-acetyl-alpha-D-glucosamine(2-) <=> acyl carrier protein + UDP-3-O-(3-hydroxytetradecanoyl)-N-acetylglucosamine  (cytosol)

15. UDP-N-acetylglucosamine 1-carboxyvinyltransferase (EC 2.5.1.7)
   Phosphoenolpyruvate + UDP-N-acetyl-alpha-D-glucosamine(2-) <=> phosphate + UDP-N-acetyl-3-O-(1-carboxyvinyl)-D-glucosamine  (cytosol)
   Genes: 411470.6.peg.2433

16. UDPgalactopyranose mutase, EC 5.4.99.9
   UDP-D-galactose(2-) => UDP-D-galacto-1,4-furanose  (cytosol)
   Genes: 411470.6.peg.2288

Genes: 411470.6.peg.1593, 411470.6.peg.2356, 411470.6.peg.3204, 411470.6.peg.2357, 411470.6.peg.2355, 411470.6.peg.1592, 411470.6.peg.1071, 411470.6.peg.2646, 411470.6.peg.1061, 411470.6.peg.3043, 411470.6.peg.2091, 411470.6.peg.1587, 411470.6.peg.1591, 411470.6.peg.1608, 411470.6.peg.1743, 411470.6.peg.2433, 411470.6.peg.1505, 411470.6.peg.2288

Subsystem: Aminosugar metabolism